Cardiolipin Biosynthesis CL(15:1(9Z)/15:1(9Z)/18:1(11Z)/20:1(13Z)) (PW012289)

Organism: Saccharomyces cerevisiae S288C
Source: YMDB

Reactions of these enzymes among the pathway's metabolites:
1. PA(15:1(9Z)/15:1(9Z)) + Hydrogen Ion + Cytidine triphosphate => Pyrophosphate + CDP-DG(15:1(9Z)/15:1(9Z)); enzyme: Phosphatidate cytidylyltransferase (CDS1), Phosphatidate cytidylyltransferase, mitochondrial (TAM41)
2. CDP-DG(15:1(9Z)/15:1(9Z)) + Glycerol 3-phosphate => PGP(15:1(9Z)/15:1(9Z)) + Hydrogen Ion + Cytidine monophosphate; enzyme: CDP-diacylglycerol--glycerol-3-phosphate 3-phosphatidyltransferase (PGS1)
3. PGP(15:1(9Z)/15:1(9Z)) + Water => Phosphate + PG(15:1(9Z)/15:1(9Z)); enzyme: Phosphatidylglycerophosphatase GEP4, mitochondrial (GEP4)
4. PG(15:1(9Z)/15:1(9Z)) + CDP-DG(18:1(11Z)/20:1(13Z)) => Cytidine monophosphate + Hydrogen Ion + CL(15:1(9Z)/15:1(9Z)/18:1(11Z)/20:1(13Z)); enzyme: Cardiolipin synthase (CRD1)
5. CL(15:1(9Z)/15:1(9Z)/18:1(11Z)/20:1(13Z)) => 1-MLCL(0:0/16:0/16:0/16:0); enzyme: Cld1p (N1P9W4)
6. 2-MLCL(16:0/16:0/16:0/0:0) => CL(15:1(9Z)/15:1(9Z)/18:1(11Z)/20:1(13Z)); enzyme: Taz1p (N1NWI7)

Proteins:
Probable 1-acyl-sn-glycerol-3-phosphate acyltransferase (SLC1, YDL052C, P33333); Glycerol-3-phosphate O-acyltransferase 1 (GPT1, YBL011W, P32784); Glycerol-3-phosphate O-acyltransferase 2 (GPT2, YKR067W, P36148); Lysophospholipid acyltransferase (ALE1, YOR175C, Q08548); CDP-diacylglycerol--glycerol-3-phosphate 3-phosphatidyltransferase (PGS1, YCL004W, P25578); Phosphatidate cytidylyltransferase (CDS1, YBR029C, P38221); Cardiolipin synthase (CRD1, YDL142C, Q07560); Lipase 5 (TGL5, YOR081C, Q12043); Lipase 4 (TGL4, YKR089C, P36165); Phosphatidylglycerophosphatase GEP4, mitochondrial (GEP4, YHR100C, P38812); Taz1p (N1NWI7); Cld1p (N1P9W4); Mitochondrial distribution and morphology protein 35 (MDM35, YKL053C-A, O60200); Mitochondrial distribution and morphology protein 10 (MDM10, YAL010C, P18409); Maintenance of mitochondrial morphology protein 1 (MMM1, YLL006W, P41800); Mitochondrial distribution and morphology protein 34 (MDM34, YGL219C, P53083); Phosphatidate cytidylyltransferase, mitochondrial (TAM41, YGR046W, P53230); Protein UPS1, mitochondrial (UPS1, YLR193C, Q05776); Lysophosphatidic acid:oleoyl-CoA acyltransferase 1 (LOA1, YPR139C, Q06508); Mitochondrial distribution and morphology protein 12 (MDM12, YOL009C, Q92328)

Metabolites:
Coenzyme A; Glycerol 3-phosphate; Pyrophosphate; LPA(16:0/0:0); Cytidine triphosphate; Palmityl-CoA; Dihydroxyacetone phosphate; Cytidine monophosphate; NADPH; NADP; hexadec-2-enoyl-CoA; palmitoyl-CoA; hydron; water; phosphate; PA(16:0/16:1(9Z)); CL(15:1(9Z)/15:1(9Z)/18:1(11Z)/20:1(13Z)); 1-MLCL(0:0/16:0/16:0/16:0); 2-MLCL(16:0/16:0/16:0/0:0); CDP-DG(15:1(9Z)/15:1(9Z)); CDP-DG(18:1(11Z)/20:1(13Z)); PA(15:1(9Z)/15:1(9Z)); PGP(15:1(9Z)/15:1(9Z)); PG(15:1(9Z)/15:1(9Z)); Glycerone phosphate